A KEGG organism pathway
Organism: Rhodococcus sp. M8-33 (Prokaryotes > Bacteria > Actinomycetota > Rhodococcus)
Genes are placed on KEGG's reference pathway by orthology. The organism may not use every step.
Only part of this genome's gene assignments is listed here.

## Reactions
UDP-N-acetyl-D-glucosamine + di-trans,poly-cis-Undecaprenyl phosphate => N-Acetyl-alpha-D-glucosaminyl-diphospho-ditrans,octacis-undecaprenol. UDP-N-acetyl-D-glucosamine + di-trans,poly-cis-Undecaprenyl phosphate <=> N-Acetyl-alpha-D-glucosaminyl-diphospho-ditrans,octacis-undecaprenol + UMP (R12859, EC 2.7.8.33). Catalysed by UDP-GlcNAc:undecaprenyl-phosphate/decaprenyl-phosphate GlcNAc-1-phosphate transferase: QWW98_28105.

Name of this pathway: Teichoic acid biosynthesis - Rhodococcus sp. M8-33
KEGG pathway rhoq00552
Class: Metabolism > Glycan biosynthesis and metabolism
